One subsystem of SRR9221926.asm1 (Gibbons-Lab/2021_microbiome_course_data), a genome-scale metabolic model of an organism or community that the file does not name: 7 reactions and 2 genes.
The model file names no subsystems; reactions are grouped by the subsystem or pathway that their identifiers have in BiGG, VMH, KEGG or MetaCyc, so a group may be only a fragment of its pathway.

reaction | equation | compartment | EC | gene rule | PMID
Acetamide transport, extracellular | Acetamide [extracellular space] -> Acetamide [cytosol] | several | - | - | -
Release of biotin across the basolatral membrane | Biotin [cytosol] <-> Biotin [extracellular space] | several | - | k141_623_50 | -
D23APt | 2,3-diaminopropionate [extracellular space] -> 2,3-diaminopropionate [cytosol] | several | - | - | -
DH23t | 2,3-Dihydroxybenzoate [cytosol] + H+ [cytosol] -> 2,3-dihydroxybenzoate [extracellular space] | several | - | - | -
HAMt | Hydroxylamine [extracellular space] -> Hydroxylamine [cytosol] | several | - | - | -
IBTOLt | Isobutanol [cytosol] -> Isobutanol [extracellular space] | several | - | - | -
Inorganic phosphate exchange, diffusion | Phosphate [cytosol] -> Phosphate [extracellular space] | several | - | k141_623_748 | -

Subsystem: Transport of unknown mechanism